ecoli_WT_Glc (lasillje/MSC-Thermo): Reactions with no subsystem
Organism: an organism or community that the file does not name
35 reactions.

1. 2DGLCNRx
   NADH + NADP+ <-> NAD+ + NADPH  (cytosol)

2. ALATAD2
   ala-D + Pyridoxal 5'-phosphate + 0.049514 H+ <-> Pyridoxamine 5'-phosphate + Pyruvate  (cytosol)

3. ALATAL2
   ala-L + Pyridoxal 5'-phosphate + 0.049514 H+ <-> Pyridoxamine 5'-phosphate + Pyruvate  (cytosol)

4. ALATAL
   2-Oxoglutarate + ala-L <-> glu-L + Pyruvate  (cytosol)

5. ACGK
   ATP C10H12N5O13P3 + 1 NADPH + 1 Acetyl-CoA + 1 glu-L + 3.55271e-15 H+ -> ADP C10H12N5O10P2 + 1 N-Acetyl-L-glutamate 5-semialdehyde + 1 NADP+ + 1 Phosphate + 1 CoA  (cytosol)

6. biomass
   0.05 5-Methyltetrahydrofolate + 5e-05 Acetyl-CoA + 0.488 ala-L + 0.001 AMP C10H12N5O7P + 0.281 arg-L + 0.229 asn-L + 0.229 asp-L + 54.1352 ATP C10H12N5O13P3 + 0.000129 clpnEC + 6e-06 CoA + 0.126 CTP C9H12N3O14P3 + 0.087 cys-L + 0.0247 DATP C10H12N5O12P3 + 0.0254 DCTP C9H12N3O13P3 + 0.0254 DGTP C10H12N5O13P3 + 0.0247 DTTP C10H13N2O14P3 + 1e-05 FAD + 0.25 gln-L + 0.25 glu-L + 0.582 Glycine + 0.154 Glycogen C6H10O5 + 0.203 GTP C10H12N5O14P3 + 53.95 H2O + 0.09 his-L + 0.276 ile-L + 0.428 leu-L + 0.0084 lpsEC + 0.326 lys-L + 0.146 met-L + 0.00215 NAD+ + 5e-05 NADH + 0.00013 NADP+ + 0.0004 NADPH + 0.001935 peEC + 0.0276 peptidoEC + 0.000464 pgEC + 0.176 phe-L + 0.21 pro-L + 5.2e-05 psEC + 0.035 Putrescine + 0.205 ser-L + 0.007 Spermidine + 3e-06 Succinyl-CoA + 0.241 thr-L + 0.054 trp-L + 0.131 tyr-L + 0.003 UDPglucose + 0.136 UTP C9H11N2O15P3 + 0.402 val-L -> 53.95 ADP C10H12N5O10P2 + 53.952 Phosphate + 0.7302 Diphosphate + Biomass: total + 60.3217 H+  (cytosol)

7. LDHD
   lac-D + NAD+ <-> NADH + Pyruvate + H+  (cytosol)

8. MCITD
   Oxaloacetate + Propanoyl-CoA + H2O <-> Pyruvate + Succinate + CoA + 1 H+  (cytosol)

9. VPAMT
   3-Methyl-2-oxobutanoate + ala-L <-> Pyruvate + val-L  (cytosol)

10. SUCD
   Ubiquinone-8 + Succinate <-> Ubiquinol-8 + Fumarate  (cytosol)

11. fum
   Fumarate + H2O <-> mal-L  (cytosol)

12. ATPHYD
   ATP C10H12N5O13P3 + H2O -> ADP C10H12N5O10P2 + Phosphate + H+  (cytosol)

13. BETALDHx
   NAD+ + 1 NADPH <-> NADH + 1 NADP+  (cytosol)

14. BSORx
   NADH + NADP+ <-> NAD+ + NADPH  (cytosol)

15. cytd
   Cytidine + H2O + 0.0586234 H+ -> Ammonia + Uridine  (cytosol)

16. GSPMDA
   H2O + 1 ATP C10H12N5O13P3 -> H+ + 1 ADP C10H12N5O10P2 + 1 Phosphate  (cytosol)

17. HYPOE
   H2O + ATP C10H12N5O13P3 -> Phosphate + 1 H+ + ADP C10H12N5O10P2  (cytosol)

18. LDHD2
   lac-D + Ubiquinone-8 -> Pyruvate + Ubiquinol-8  (cytosol)

19. L-LACD2
   Ubiquinone-8 + Menaquinol 8 -> Ubiquinol-8 + Menaquinone 8  (cytosol)

20. NADS1
   2 ATP C10H12N5O13P3 + Ammonia + Nicotinate D-ribonucleotide <-> AMP C10H12N5O7P + NAD+ + 2 Diphosphate + 1.67098 H+  (cytosol)

21. NTD5
   H2O + ATP C10H12N5O13P3 -> Phosphate + H+ + ADP C10H12N5O10P2  (cytosol)

22. PASYNEC
   Glycerol 3-phosphate + 0.14 Cis-hexadec-9-enoyl-[acyl-carrier protein] (n-C16:1) + 0.04 Myristoyl-ACP (n-C14:0ACP) + Cis-octadec-11-enoyl-[acyl-carrier protein] (n-C18:1) + 0.72 Palmitoyl-ACP (n-C16:0ACP) + 0.1 Cis-tetradec-7-enoyl-[acyl-carrier protein] (n-C14:1) <-> 2 ACP + 0.02 paEC + 42 H+  (cytosol)

23. ACCOACr
   Acetyl-CoA + ATP C10H12N5O13P3 + co2tot + 19 H+ + 1 ACP <-> ADP C10H12N5O10P2 + Phosphate + 1 CoA + 1 Malonyl-[acyl-carrier protein]  (cytosol)

24. CDAPPAEC
   0.02 cdpdag1 + H2O <-> CMP C9H12N3O8P + 0.02 paEC + 2 H+  (cytosol)

25. PGPPEC
   H2O + 0.02 cdpdag1 + 1 Glycerol 3-phosphate <-> 0.02 pgEC + Phosphate + 1 CMP C9H12N3O8P + 1.35714e-12 H+  (cytosol)

26. PSSAEC
   0.02 cdpdag1 + ser-L + 0.168064 H+ <-> CMP C9H12N3O8P + 0.02 psEC  (cytosol)

27. PSDEC
   0.02 psEC + H2O + H+ <-> co2tot + 0.02 peEC  (cytosol)

28. DASYNEC
   CTP C9H12N3O14P3 + 0.02 paEC + 0.11054 H+ <-> 0.02 cdpdag1 + Diphosphate  (cytosol)

29. PAPAEC
   H2O + 0.02 paEC + 2 H+ <-> 0.02 12dgrEC + Phosphate  (cytosol)

30. DAGKEC
   0.02 12dgrEC + ATP C10H12N5O13P3 -> ADP C10H12N5O10P2 + 0.02 paEC + 3 H+  (cytosol)

31. PDXPP
   H2O + ATP C10H12N5O13P3 -> Phosphate + H+ + ADP C10H12N5O10P2  (cytosol)

32. ppa
   H2O + Diphosphate <-> 2 Phosphate + 0.11054 H+  (cytosol)

33. PYDXK
   ATP C10H12N5O13P3 + H2O -> ADP C10H12N5O10P2 + H+ + Phosphate  (cytosol)

34. SERDL
   ser-L + 0.0601212 H+ -> Ammonia + Pyruvate  (cytosol)

35. THRDL
   thr-L + 0.0395559 H+ <-> 2-Oxobutanoate + Ammonia  (cytosol)